Tryptophan metabolism in Komagataella pastoris (strain GS115 / ATCC 20864)
Subsystem of Path2Models BMID000000140620, a genome-scale metabolic model of Komagataella pastoris (strain GS115 / ATCC 20864). It holds 23 reactions and 15 genes.
The model assigns no subsystems; reactions are grouped by the KEGG pathway of their KEGG reaction, so a group may be only a fragment of its pathway. Arrows are two-way because the pipeline did not curate directions.

1. Acetyl-CoA:acetyl-CoA C-acetyltransferase (MNXR341_i), EC 2.3.1.16, 2.3.1.9
   CoA + acetoacetyl-CoA(4-) ⇌ 2 acetyl-CoA(4-)  (intracellular)
   Genes: PAS_chr1_4_0304
   KEGG R00238

2. R02670 (MNXR46091_i), EC 1.11.1.21, 1.11.1.6
   2 H(+) + 2 hydrogen peroxide + 2 superoxide + Cinnavalininate ⇌ 2 3-hydroxyanthranilate + 4 dioxygen  (intracellular)
   Genes: PAS_chr2_2_0131
   KEGG R02670

3. 3-Hydroxyanthranilate:oxygen 3,4-oxidoreductase (decyclizing) (MNXR153_i), EC 1.13.11.6
   H(+) + cis,cis-2-amino-3-(3-oxoprop-1-enyl)but-2-enedioate ⇌ 3-hydroxyanthranilate + dioxygen  (intracellular)
   Genes: PAS_chr2_2_0311
   KEGG R02665

4. 3-Hydroxy-L-kynurenine hydrolase (MNXR2978_i), EC 3.7.1.3
   H2O + 3-hydroxy-L-kynurenine zwitterion ⇌ H(+) + L-alanine zwitterion + 3-hydroxyanthranilate  (intracellular)
   Genes: PAS_chr3_1194
   KEGG R02668

5. Formylkynurenine hydrolase (MNXR3226_i), EC 3.7.1.3
   H(+) + N-formylanthranilate + L-alanine zwitterion ⇌ N-formyl-L-kynurenine zwitterion + H2O  (intracellular)
   Genes: PAS_chr3_1194
   KEGG R03936

6. L-tryptophan:oxygen 2,3-oxidoreductase (decyclizing) (MNXR5138_i), EC 1.13.11.11, 1.13.11.52
   dioxygen + L-tryptophan zwitterion ⇌ N-formyl-L-kynurenine zwitterion  (intracellular)
   Genes: PAS_chr1_4_0083
   KEGG R00678

7. L-Kynurenine hydrolase (MNXR3184_i), EC 3.7.1.3
   H2O + L-kynurenine zwitterion ⇌ H(+) + anthranilate + L-alanine zwitterion  (intracellular)
   Genes: PAS_chr3_1194
   KEGG R00987

8. RXN-10139.c (MNXR20867_i), EC 2.6.1.-, 2.6.1.99
   pyruvate + L-tryptophan zwitterion ⇌ 3-(indol-3-yl)pyruvate + L-alanine zwitterion  (intracellular)
   Genes: PAS_chr1_4_0608
   KEGG R10180

9. L-Tryptophan:2-oxoglutarate aminotransferase (MNXR32513_i), EC 2.6.1.27
   2-oxoglutarate + L-tryptophan zwitterion ⇌ 3-(indol-3-yl)pyruvate + L-glutamate  (intracellular)
   Genes: PAS_chr1_4_0608
   KEGG R00684

10. 5-Hydroxy-L-tryptophan:2-oxoglutarate aminotransferase (MNXR40902_i), EC 2.6.1.27
   2-oxoglutarate + 5-hydroxy-L-tryptophan zwitterion ⇌ L-glutamate + 5-Hydroxyindolepyruvate  (intracellular)
   Genes: PAS_chr1_4_0608
   KEGG R02700

11. 3-Hydroxy-L-kynurenine:2-oxoglutarate aminotransferase (MNXR30479_i), EC 2.6.1.7
   2-oxoglutarate + 3-hydroxy-L-kynurenine zwitterion ⇌ 4-(2-amino-3-hydroxyphenyl)-2,4-dioxobutanoate + L-glutamate  (intracellular)
   Genes: PAS_chr3_1132
   KEGG R04171

12. L-Kynurenine:2-oxoglutarate aminotransferase (MNXR31773_i), EC 2.6.1.7
   2-oxoglutarate + L-kynurenine zwitterion ⇌ 4-(2-aminophenyl)-2,4-dioxobutanoate + L-glutamate  (intracellular)
   Genes: PAS_chr3_1132
   KEGG R01956

13. L-Tryptophan:oxygen oxidoreductase (deaminating) (MNXR6120_i), EC 1.4.3.2
   H2O + dioxygen + L-tryptophan zwitterion ⇌ NH4(+) + hydrogen peroxide + 3-(indol-3-yl)pyruvate  (intracellular)
   Genes: PAS_chr1_4_0608
   KEGG R00677

14. Indole-3-acetamide amidohydrolase (MNXR55042_i), EC 3.5.1.4
   H2O + indole-3-acetamide ⇌ NH4(+) + indole-3-acetate  (intracellular)
   Genes: PAS_chr3_0283
   KEGG R03096

15. Indole-3-acetaldehyde:NAD+ oxidoreductase (MNXR654_i), EC 1.2.1.3
   H2O + indole-3-acetaldehyde + NAD(+) ⇌ 2 H(+) + NADH(2-) + indole-3-acetate  (intracellular)
   Genes: PAS_chr1_4_0064 or PAS_chr2_1_0853 or PAS_chr3_0987 or PAS_chr4_0043
   KEGG R02678

16. 3-Indoleacetonitrile aminohydrolase (MNXR3912_i), EC 3.5.5.1
   H(+) + indole-3-acetonitrile + 2 H2O ⇌ H(+) + NH4(+) + indole-3-acetate  (intracellular)
   Genes: PAS_chr2_1_0037
   KEGG R03093

17. 2-oxoadipate dehydrogenase complex (MNXR103_i), EC 1.2.1.52, 1.2.4.2, 1.8.1.4, 2.3.1.61
   CoA + 2-oxoadipate(2-) + NAD(+) ⇌ NADH(2-) + CO(2) + glutaryl-CoA(5-)  (intracellular)
   Genes: PAS_chr2_1_0089
   KEGG R01933

18. 5-Hydroxyindoleacetaldehyde:NAD+ oxidoreductase (MNXR275_i), EC 1.2.1.3
   2 H(+) + NADH(2-) + (5-hydroxyindol-3-yl)acetate ⇌ (5-hydroxyindol-3-yl)acetaldehyde + H2O + NAD(+)  (intracellular)
   Genes: PAS_chr1_4_0064 or PAS_chr2_1_0853 or PAS_chr3_0987 or PAS_chr4_0043
   KEGG R04903

19. 5-hydroxyindoleacetaldehyde:oxygen oxidoreductase (MNXR274_i), EC 1.2.3.1
   H(+) + (5-hydroxyindol-3-yl)acetate + hydrogen peroxide ⇌ (5-hydroxyindol-3-yl)acetaldehyde + H2O + dioxygen  (intracellular)
   Genes: PAS_chr1_4_0064 or PAS_chr2_1_0853 or PAS_chr3_0987 or PAS_chr4_0043
   KEGG R04904

20. melatonin:oxygen 2,3-dioxygenase (indole-decyclizing) (MNXR3477_i), EC 1.13.11.42, 1.13.11.52
   melatonin + dioxygen ⇌ N1-acetyl-N2-formyl-5-methoxykynuramine  (intracellular)
   Genes: PAS_chr1_4_0083
   KEGG R03628

21. 5-hydroxytryptamine:oxygen 2,3-dioxygenase (indole-decyclizing) (MNXR32429_i), EC 1.13.11.42, 1.13.11.52
   Formyl-5-hydroxykynurenamine ⇌ serotonin + dioxygen  (intracellular)
   Genes: PAS_chr1_4_0083
   KEGG R02909

22. 5-hydroxy-L-tryptophan:oxygen 2,3-dioxygenase (indole-decyclizing) (MNXR277_i), EC 1.13.11.42, 1.13.11.52
   dioxygen + 5-hydroxy-L-tryptophan zwitterion ⇌ 5-hydroxy-N-formylkynurenine  (intracellular)
   Genes: PAS_chr1_4_0083
   KEGG R02702

23. L-Kynurenine,NADPH:oxygen oxidoreductase (3-hydroxylating) (MNXR3185_i), EC 1.14.13.9
   H2O + NADP(+) + 3-hydroxy-L-kynurenine zwitterion ⇌ H(+) + L-kynurenine zwitterion + dioxygen + NADPH  (intracellular)
   Genes: PAS_chr4_0830
   KEGG R01960